Glutamate metabolism in Shigella flexneri 2a str 2457T
Subsystem of AGORA2 Shigella flexneri 2a str 2457T, a genome-scale metabolic model of Shigella flexneri 2a str 2457T, version 2.01. It holds 9 reactions and 17 genes.

reaction | equation | compartment | EC | gene rule | PMID
GLUR: glutamate racemase | D-Glutamate <-> L-glutamate | cytosol | 5.1.1.3 | 198215.9.2681.peg or 198215.9.506.peg | -
ABTAr: 4-aminobutyrate transaminase | 4-Aminobutanoate + 2-Oxoglutarate <-> L-glutamate + Succinic semialdehyde | cytosol | 2.6.1.19 | S_RS07285 | -
ALATA_L: L-Alanine Transaminase | 2-Oxoglutarate + L-alanine <-> L-glutamate + Pyruvate | cytosol | 2.6.1.2 | 198215.9.351.peg | -
GLNS: Glutamine Synthetase | ATP + L-glutamate + Ammonium -> ADP + L-glutamine + H+ + phosphate | cytosol | 6.3.1.2 | 198215.9.4313_18.peg | -
GLUN: glutaminase | L-glutamine + H2O -> L-glutamate + Ammonium | cytosol | 1.4.1.13, 1.4.7.1, 3.5.1.2, 3.5.1.38, 4.3.3.6, 6.3.4.2, 6.3.5.2, 6.3.5.4, 6.3.5.5 | 198215.9.2397.peg or 198215.9.4516.peg | -
GLUDC: Glutamate Decarboxylase | L-glutamate + H+ -> 4-Aminobutanoate + CO2 | cytosol | 4.1.1.15 | S_RS26360 or S_RS21735 or S_RS09835 or S_RS24700 | -
GLUDy: glutamate dehydrogenase (NADP) | L-glutamate + H2O + NADP+ <-> 2-Oxoglutarate + H+ + NADPH + Ammonium | cytosol | 1.4.1.4 | 198215.9.2270_8.peg or 198215.9.2273_8.peg | -
GLUOX: L-Glutamate:NADP+ oxidoreductase (transaminating) | 2 L-glutamate + NADP+ <-> 2-Oxoglutarate + L-glutamine + H+ + NADPH | cytosol | 1.4.1.13 | S_RS18035 and S_RS18030 | -
GLUSx: glutamate synthase (NADH2) | 2-Oxoglutarate + L-glutamine + H+ + NADH -> 2 L-glutamate + NAD+ | cytosol | 1.4.1.13 | 198215.9.2913_2.peg or 198215.9.2914_1.peg | -

Genes: S_RS07285, 198215.9.351.peg, 198215.9.4313_18.peg, S_RS26360, S_RS21735, S_RS09835, S_RS24700, 198215.9.2270_8.peg, 198215.9.2273_8.peg, 198215.9.2397.peg, 198215.9.4516.peg, S_RS18035, S_RS18030, 198215.9.2681.peg, 198215.9.506.peg, 198215.9.2913_2.peg, 198215.9.2914_1.peg